AAA027M14_SEED_model (celawson87/reverseEcology): Reactions with no subsystem
Organism: an organism or community that the file does not name
106 reactions and 70 genes.

1. aminopeptidase (rxn12636_c0)
   H+ + H2O + met-L-ala-L <-> L-Methionine + L-Alanine  (cytosol_0)
   Genes: kb|g.261709.CDS.204

2. aminopeptidase (rxn12644_c0)
   H2O + ala-L-Thr-L <-> L-Threonine + L-Alanine  (cytosol_0)
   Genes: kb|g.261709.CDS.204

3. aminopeptidase (rxn12640_c0)
   H2O + ala-L-glu-L <-> L-Glutamate + L-Alanine  (cytosol_0)
   Genes: kb|g.261709.CDS.204

4. aminopeptidase (rxn12634_c0)
   H2O + gly-glu-L <-> L-Glutamate + Glycine  (cytosol_0)
   Genes: kb|g.261709.CDS.204

5. GramNegativeBiomass auto biomass (biomass0)
   0.010648 Dianteisoheptadecanoylphosphatidylglycerol + 0.00309647 FAD + 0.00309647 2-Demethylmenaquinone 8 + 0.241799 L-Isoleucine + 0.50987 Glycine + 0.010648 Diisoheptadecanoylphosphatidylethanolamine + 0.00309647 NADP + 0.427934 L-Alanine + Protein biosynthesis + 0.0761465 L-Cysteine + 0.010648 Diisoheptadecanoylphosphatidylglycerol + 0.00309647 Zn2+ + 0.0250106 core oligosaccharide lipid A + 35.5403 H2O + 0.127801 L-Methionine + 0.154519 L-Phenylalanine + 0.0151508 dGTP + 0.0250106 Peptidoglycan polymer (n subunits) + 0.120677 L-Tyrosine + 0.00309647 CoA + 0.010648 Dianteisoheptadecanoylphosphatidylethanolamine + 0.00309647 Siroheme + 0.135407 GTP + 0.00309647 Cl- + 0.00309647 5-Methyltetrahydrofolate + 0.184355 L-Proline + 0.0908319 UTP + 0.00309647 Tetrahydrofolate + 0.00309647 Cu2+ + 0.352233 L-Valine + 0.010648 Stearoylcardiolipin (B. subtilis) + 0.00309647 10-Formyltetrahydrofolate + 0.375389 L-Leucine + 0.00309647 Spermidine + 0.00309647 Mn2+ + 0.00309647 Mg + 0.200831 L-Aspartate + 0.211073 L-Threonine + 0.285438 L-Lysine + 0.00309647 Putrescine + 0.00309647 Sulfate + 0.010648 Phosphatidylglycerol dioctadecanoyl + 0.010648 Isoheptadecanoylcardiolipin (B. subtilis) + 0.0792636 L-Histidine + 0.0472019 L-Tryptophan + RNA transcription + 0.00309647 TPP + 0.200831 L-Asparagine + 0.0250106 Bactoprenyl diphosphate + 0.179456 L-Serine + 0.219088 L-Glutamine + DNA replication + 0.00309647 Riboflavin + 0.00309647 Ca2+ + 0.0151508 dCTP + 0.00309647 Fe2+ + 0.010648 Anteisoheptadecanoylcardiolipin (B. subtilis) + 0.00309647 GSH + 0.00309647 Pyridoxal phosphate + 0.00309647 NAD + 0.00309647 Calomide + 0.00309647 Menaquinone 8 + 0.0168914 TTP + 0.00309647 Co2+ + 0.00309647 K+ + 0.0168914 dATP + 0.00309647 Ubiquinone-8 + 40.1102 ATP + 0.00309647 fe3 + 0.00309647 ACP + 0.00309647 S-Adenosyl-L-methionine + 0.0841036 CTP + 0.010648 phosphatidylethanolamine dioctadecanoyl + 0.246697 L-Arginine + 0.00309647 Heme + 0.219088 L-Glutamate -> 40 ADP + 0.0250106 Peptidoglycan polymer (n-1 subunits) + 0.00309647 Dimethylbenzimidazole + 40 H+ + 0.00309647 Cobinamide + 0.00309647 apo-ACP + Biomass + 0.484603 PPi + 39.9969 Phosphate  (cytosol_0)

6. Peptidoglycan subunit synthesis (rxn10199_c0)
   Peptidoglycan polymer (n-1 subunits) + Undecaprenyl-diphospho-N-acetylmuramoyl--N-acetylglucosamine-L-ala-D-glu-meso-2-6-diaminopimeloyl-D-ala-D-ala <-> Bactoprenyl diphosphate + Peptidoglycan polymer (n subunits)  (cytosol_0)
   Genes: kb|g.261709.CDS.558

7. aminopeptidase (rxn12637_c0), EC 3.4.13.18
   gly-asp-L + H2O <-> L-Aspartate + Glycine  (cytosol_0)
   Genes: kb|g.261709.CDS.204

8. Gly-Cys aminopeptidase (rxn12844_c0), EC 3.4.11.2
   Gly-Cys + H2O <-> L-Cysteine + Glycine  (cytosol_0)
   Genes: kb|g.261709.CDS.204

9. aminopeptidase (rxn12645_c0)
   gly-asn-L + H2O <-> L-Asparagine + Glycine  (cytosol_0)
   Genes: kb|g.261709.CDS.204

10. Gly-Leu aminopeptidase (rxn12845_c0), EC 3.4.11.2
   Gly-Leu + H2O <-> L-Leucine + Glycine  (cytosol_0)
   Genes: kb|g.261709.CDS.204

11. aminopeptidase (rxn12641_c0), EC 3.4.13.18
   H2O + L-alanylglycine <-> L-Alanine + Glycine  (cytosol_0)
   Genes: kb|g.261709.CDS.204

12. aminopeptidase (rxn12646_c0), EC 3.4.13.18
   H2O + Gly-Gln <-> L-Glutamine + Glycine  (cytosol_0)
   Genes: kb|g.261709.CDS.204

13. Gly-Phe aminopeptidase (rxn12846_c0), EC 3.4.11.2
   Gly-Phe + H2O <-> L-Phenylalanine + Glycine  (cytosol_0)
   Genes: kb|g.261709.CDS.204

14. Gly-Try aminopeptidase (rxn12847_c0), EC 3.4.11.2
   H2O + Gly-Tyr <-> L-Tyrosine + Glycine  (cytosol_0)
   Genes: kb|g.261709.CDS.204

15. aminopeptidase (rxn12635_c0), EC 3.4.13.18
   Gly-Met + H2O <-> L-Methionine + Glycine  (cytosol_0)
   Genes: kb|g.261709.CDS.204

16. thiazole phosphate synthesis (rxn09310_c0)
   ATP + 1-deoxy-D-xylulose5-phosphate + L-Tyrosine + L-Cysteine -> 4-Hydroxy-benzylalcohol + AMP + 4-Methyl-5--2-phosphoethyl-thiazole + L-Alanine + H2O + CO2 + PPi  (cytosol_0)
   Genes: kb|g.261709.CDS.217 and unknown genes

17. aminopeptidase (rxn12633_c0), EC 3.4.13.18
   H2O + ala-L-asp-L <-> L-Aspartate + L-Alanine  (cytosol_0)
   Genes: kb|g.261709.CDS.204

18. aminopeptidase (rxn12642_c0), EC 3.4.13.18
   H2O + Ala-His <-> L-Histidine + L-Alanine  (cytosol_0)
   Genes: kb|g.261709.CDS.204

19. aminopeptidase (rxn12639_c0), EC 3.4.13.18
   H2O + Ala-Gln <-> L-Glutamine + L-Alanine  (cytosol_0)
   Genes: kb|g.261709.CDS.204

20. O-Succinyl-L-homoserine succinate-lyase (adding cysteine) (rxn01816_c0), EC 2.5.1.48
   Succinate + Cystathionine <-> L-Cysteine + O-Succinyl-L-homoserine  (cytosol_0)
   Genes: kb|g.261709.CDS.244

21. Lactose galactohydrolase (rxn00816_c0), EC 3.2.1.108
   H2O + LACT <-> D-Glucose + Galactose  (cytosol_0)
   Genes: kb|g.261709.CDS.785

22. 2-Methylpropanoyl-CoA:oxygen 2,3-oxidoreductase (rxn01923_c0), EC 1.3.99.2
   2 Isobutyryl-CoA + O2 -> 2 Methacrylyl-CoA + 2 H2O  (cytosol_0)
   Genes: kb|g.261709.CDS.394

23. aldehyde dehydrogenase (glyoxylate, NAD) (rxn05734_c0)
   H2O + Glyoxalate + NAD <-> 2 H+ + Oxalate + NADH  (cytosol_0)
   Genes: kb|g.261709.CDS.34

24. 10-methyl-3-oxo-undecanoyl-ACP:NADP+ oxidoreductase (rxn05422_c0), EC 1.1.1.0
   H+ + 10-methyl-3-oxo-undecanoyl-ACP + NADPH <-> NADP + 10-methyl-3-hydroxy-undecanoyl-ACP  (cytosol_0)
   Genes: kb|g.261709.CDS.735 or kb|g.261709.CDS.298 or kb|g.261709.CDS.292 or kb|g.261709.CDS.9

25. NCAIR synthetase and NCAIR mutase (rxn05229_c0)
   ATP + AIR + H2CO3 -> 5'-Phosphoribosyl-4-carboxy-5-aminoimidazole + H+ + Phosphate + ADP  (cytosol_0)
   Genes: kb|g.261709.CDS.194 and kb|g.261709.CDS.193

26. 10-methyl-3-oxo-dodecanoyl-ACP:NADP+ oxidoreductase (rxn05372_c0), EC 1.1.1.0
   H+ + 10-methyl-3-oxo-dodecanoyl-ACP + NADPH <-> 10-methyl-3-hydroxy-dodecanoyl-ACP + NADP  (cytosol_0)
   Genes: kb|g.261709.CDS.735 or kb|g.261709.CDS.298 or kb|g.261709.CDS.292 or kb|g.261709.CDS.9

27. isohexadecanoyl-phosphatidate cytidylyltransferase (rxn10225_c0), EC 2.7.7.41
   1,2-diisohexadecanoyl-sn-glycerol 3-phosphate + CTP <-> CDP-1,2-diisohexadecanoylglycerol + PPi  (cytosol_0)
   Genes: kb|g.261709.CDS.649

28. isohexadecanoyl-CDPdiacylglycerol:sn-glycerol-3-phosphate 3-phosphatidyltransferase (rxn10264_c0), EC 2.7.8.5
   CDP-1,2-diisohexadecanoylglycerol + Glycerol-3-phosphate <-> Diisohexadecanoylphosphatidylglycerophosphate + CMP  (cytosol_0)
   Genes: kb|g.261709.CDS.6

29. CDP-diacylglycerol synthetase (n-C18:0) (rxn08311_c0), EC 2.7.7.41
   1,2-dioctadecanoyl-sn-glycerol 3-phosphate + CTP <-> CDP-1,2-dioctadecanoylglycerol + PPi  (cytosol_0)
   Genes: kb|g.261709.CDS.649

30. Phosphatidylglycerol synthase (n-C18:0) (rxn09113_c0), EC 2.7.8.5
   CDP-1,2-dioctadecanoylglycerol + Glycerol-3-phosphate <-> Phosphatidylglycerophosphate dioctadecanoyl + CMP  (cytosol_0)
   Genes: kb|g.261709.CDS.6

31. 12-methyl-3-oxo-tetra-decanoyl-ACP:NADP+ oxidoreductase (rxn05376_c0), EC 1.1.1.0
   H+ + 12-methyl-3-oxo-tetra-decanoyl-ACP + NADPH <-> 12-methyl-3-hydroxy-tetra-decanoyl-ACP + NADP  (cytosol_0)
   Genes: kb|g.261709.CDS.735 or kb|g.261709.CDS.298 or kb|g.261709.CDS.292 or kb|g.261709.CDS.9

32. myristoyl-lipoteichoic acid synthesis (n=24), linked, N-acetylglucosamine substituted (rxn10308_c0), EC 2.7.8.-
   Myristoyllipoteichoic acid (n=24), linked, unsubstituted + 24 UDP-N-acetylglucosamine <-> 24 UDP + Myristoyllipoteichoic acid (n=24), linked, N-acetyl-D-glucosamine  (cytosol_0)
   Genes: kb|g.261709.CDS.317 or kb|g.261709.CDS.67

33. Protein biosynthesis (rxn13782_c0)
   -> Protein biosynthesis  (cytosol_0)
   Genes: kb|g.261709.CDS.101 and unknown genes and kb|g.261709.CDS.562 and (kb|g.261709.CDS.220 or kb|g.261709.CDS.782) and unknown genes and kb|g.261709.CDS.322 and unknown gene and kb|g.261709.CDS.177 and unknown genes and kb|g.261709.CDS.672 and unknown genes and kb|g.261709.CDS.653 and unknown genes and kb|g.261709.CDS.666 and unknown genes and kb|g.261709.CDS.587 and kb|g.261709.CDS.615 and unknown gene and kb|g.261709.CDS.540 and unknown genes and kb|g.261709.CDS.560 and unknown genes and kb|g.261709.CDS.468 and unknown gene and kb|g.261709.CDS.401 and unknown genes and kb|g.261709.CDS.665 and unknown gene and kb|g.261709.CDS.589 and kb|g.261709.CDS.586 and unknown gene and kb|g.261709.CDS.667 and unknown genes and kb|g.261709.CDS.563 and unknown gene and kb|g.261709.CDS.329 and unknown genes and kb|g.261709.CDS.671

34. anteisoheptadecanoyl-lipoteichoic acid synthesis (n=24), linked, N-acetylglucosamine substituted (rxn10311_c0), EC 2.7.8.-
   24 UDP-N-acetylglucosamine + Anteisoheptadecanoyllipoteichoic acid (n=24), linked, unsubstituted <-> 24 UDP + Anteisoheptadecanoyllipoteichoic acid (n=24), linked, N-acetyl-D-glucosamine  (cytosol_0)
   Genes: kb|g.261709.CDS.317 or kb|g.261709.CDS.67

35. DNA replication (rxn13783_c0)
   -> DNA replication  (cytosol_0)
   Genes: kb|g.261709.CDS.571 and kb|g.261709.CDS.570 and unknown genes and (kb|g.261709.CDS.506 or kb|g.261709.CDS.463) and unknown genes and kb|g.261709.CDS.561 and unknown gene and kb|g.261709.CDS.520 and unknown genes and kb|g.261709.CDS.523 and kb|g.261709.CDS.539 and kb|g.261709.CDS.36 and kb|g.261709.CDS.164 and kb|g.261709.CDS.538 and kb|g.261709.CDS.613 and unknown gene and kb|g.261709.CDS.734 and unknown gene

36. 5-methyl-3-oxo-hexanoyl-ACP:NADP+ oxidoreductase (rxn05385_c0), EC 1.1.1.0
   5-methyl-3-oxo-hexanoyl-ACP + H+ + NADPH <-> NADP + 5-methyl-3-hydroxy-hexanoyl-ACP  (cytosol_0)
   Genes: kb|g.261709.CDS.735 or kb|g.261709.CDS.298 or kb|g.261709.CDS.292 or kb|g.261709.CDS.9

37. anteisoheptadecanoyl-phosphatidate cytidylyltransferase (rxn10221_c0), EC 2.7.7.41
   1,2-dianteisoheptadecanoyl-sn-glycerol 3-phosphate + CTP <-> CDP-1,2-dianteisoheptadecanoylglycerol + PPi  (cytosol_0)
   Genes: kb|g.261709.CDS.649

38. anteisoheptadecanoyl-CDPdiacylglycerol:sn-glycerol-3-phosphate 3-phosphatidyltransferase (rxn10260_c0), EC 2.7.8.5
   CDP-1,2-dianteisoheptadecanoylglycerol + Glycerol-3-phosphate <-> Dianteisoheptadecanoylphosphatidylglycerophosphate + CMP  (cytosol_0)
   Genes: kb|g.261709.CDS.6

39. CDP-diacylglycerol synthetase (n-C14:1) (rxn08308_c0), EC 2.7.7.41
   1,2-ditetradec-7-enoyl-sn-glycerol 3-phosphate + CTP <-> PPi + CDP-1,2-ditetradec-7-enoylglycerol  (cytosol_0)
   Genes: kb|g.261709.CDS.649

40. Phosphatidylglycerol synthase (n-C14:1) (rxn09110_c0), EC 2.7.8.5
   Glycerol-3-phosphate + CDP-1,2-ditetradec-7-enoylglycerol <-> Phosphatidylglycerophosphate ditetradec-7-enoyl + CMP  (cytosol_0)
   Genes: kb|g.261709.CDS.6

41. Glycerophosphodiester phosphodiesterase (Glycerophosphoglycerol) (rxn08669_c0), EC 3.1.4.46
   H2O + Glycerophosphoglycerol -> Glycerol-3-phosphate + Glycerol  (cytosol_0)
   Genes: kb|g.261709.CDS.790

42. isoheptadecanoyl-CDPdiacylglycerol:sn-glycerol-3-phosphate 3-phosphatidyltransferase (rxn10259_c0), EC 2.7.8.5
   CDP-1,2-diisoheptadecanoylglycerol + Glycerol-3-phosphate <-> Diisoheptadecanoylphosphatidylglycerophosphate + CMP  (cytosol_0)
   Genes: kb|g.261709.CDS.6

43. Phosphatidylglycerol synthase (n-C16:0) (rxn09111_c0), EC 2.7.8.5
   Glycerol-3-phosphate + CDP-1,2-dihexadecanoylglycerol <-> Phosphatidylglycerophosphate dihexadecanoyl + CMP  (cytosol_0)
   Genes: kb|g.261709.CDS.6

44. anteisopentadecanoyl-CDPdiacylglycerol:sn-glycerol-3-phosphate 3-phosphatidyltransferase (rxn10263_c0), EC 2.7.8.5
   Glycerol-3-phosphate + CDP-1,2-dianteisopentadecanoylglycerol <-> Dianteisopentadecanoylphosphatidylglycerophosphate + CMP  (cytosol_0)
   Genes: kb|g.261709.CDS.6

45. Phosphatidylglycerol synthase (n-C18:1) (rxn09114_c0), EC 2.7.8.5
   CDP-1,2-dioctadec-11-enoylglycerol + Glycerol-3-phosphate <-> Phosphatidylglycerophosphate dioctadec-11-enoyl + CMP  (cytosol_0)
   Genes: kb|g.261709.CDS.6

46. Phosphatidylglycerol synthase (n-C12:0) (rxn09108_c0), EC 2.7.8.5
   Glycerol-3-phosphate + CDP-1,2-didodecanoylglycerol <-> Phosphatidylglycerophosphate didodecanoyl + CMP  (cytosol_0)
   Genes: kb|g.261709.CDS.6

47. isotetradecanoyl-CDPdiacylglycerol:sn-glycerol-3-phosphate 3-phosphatidyltransferase (rxn10261_c0), EC 2.7.8.5
   Glycerol-3-phosphate + CDP-1,2-diisotetradecanoylglycerol <-> Diisotetradecanoylphosphatidylglycerophosphate + CMP  (cytosol_0)
   Genes: kb|g.261709.CDS.6

48. Phosphatidylglycerol synthase (n-C16:1) (rxn09112_c0), EC 2.7.8.5
   Glycerol-3-phosphate + CDP-1,2-dihexadec-9-enoylglycerol <-> Phosphatidylglycerophosphate dihexadec-9-enoyl + CMP  (cytosol_0)
   Genes: kb|g.261709.CDS.6

49. Phosphatidylglycerol synthase (n-C14:0) (rxn09109_c0), EC 2.7.8.5
   CDP-1,2-ditetradecanoylglycerol + Glycerol-3-phosphate <-> Phosphatidylglycerophosphate ditetradecanoyl + CMP  (cytosol_0)
   Genes: kb|g.261709.CDS.6

50. isopentadecanoyl-CDPdiacylglycerol:sn-glycerol-3-phosphate 3-phosphatidyltransferase (rxn10262_c0), EC 2.7.8.5
   Glycerol-3-phosphate + CDP-1,2-diisopentadecanoylglycerol <-> Diisopentadecanoylphosphatidylglycerophosphate + CMP  (cytosol_0)
   Genes: kb|g.261709.CDS.6

51. 11-methyl-3-oxo-dodecanoyl-ACP:NADP+ oxidoreductase (rxn05397_c0), EC 1.1.1.0
   H+ + 11-methyl-3-oxo-dodecanoyl-ACP + NADPH <-> 11-methyl-3-hydroxy-dodecanoyl-ACP + NADP  (cytosol_0)
   Genes: kb|g.261709.CDS.735 or kb|g.261709.CDS.298 or kb|g.261709.CDS.292 or kb|g.261709.CDS.9

52. 2-Acetolactate methylmutase (rxn02187_c0), EC 5.4.99.3
   ALCTT <-> 2-Oxo-3-hydroxyisovalerate  (cytosol_0)
   Genes: kb|g.261709.CDS.660

53. CDP-diacylglycerol synthetase (n-C16:0) (rxn08309_c0), EC 2.7.7.41
   1,2-dihexadecanoyl-sn-glycerol 3-phosphate + CTP <-> PPi + CDP-1,2-dihexadecanoylglycerol  (cytosol_0)
   Genes: kb|g.261709.CDS.649

54. 3-Hydroxyoctodecanoyl-ACP:NADP+ oxidoreductase (rxn05461_c0), EC 1.1.1.0
   H+ + 3-Oxooctodecanoyl-ACP + NADPH <-> NADP + 3-Hydroxyoctodecanoyl-ACP  (cytosol_0)
   Genes: kb|g.261709.CDS.735 or kb|g.261709.CDS.298 or kb|g.261709.CDS.292 or kb|g.261709.CDS.9

55. CDP-diacylglycerol synthetase (n-C18:1) (rxn08312_c0), EC 2.7.7.41
   1,2-dioctadec-11-enoyl-sn-glycerol 3-phosphate + CTP <-> CDP-1,2-dioctadec-11-enoylglycerol + PPi  (cytosol_0)
   Genes: kb|g.261709.CDS.649

56. 8-methyl-3-oxo-decanoyl-ACP:NADP+ oxidoreductase (rxn05368_c0), EC 1.1.1.0
   H+ + 8-methyl-3-oxo-decanoyl-ACP + NADPH <-> NADP + 8-methyl-3-hydroxy-decanoyl-ACP  (cytosol_0)
   Genes: kb|g.261709.CDS.735 or kb|g.261709.CDS.298 or kb|g.261709.CDS.292 or kb|g.261709.CDS.9

57. isohexadecanoyl-lipoteichoic acid synthesis (n=24), linked, N-acetylglucosamine substituted (rxn10315_c0), EC 2.7.8.-
   Isohexadecanoyllipoteichoic acid (n=24), linked, unsubstituted + 24 UDP-N-acetylglucosamine <-> 24 UDP + Isohexadecanoyllipoteichoic acid (n=24), linked, N-acetyl-D-glucosamine  (cytosol_0)
   Genes: kb|g.261709.CDS.317 or kb|g.261709.CDS.67

58. 8-methyl-3-oxo-nonanoyl-ACP:NADP+ oxidoreductase (rxn05418_c0), EC 1.1.1.0
   8-methyl-3-oxo-nonanoyl-ACP + H+ + NADPH <-> 8-methyl-3-hydroxy-nonanoyl-ACP + NADP  (cytosol_0)
   Genes: kb|g.261709.CDS.735 or kb|g.261709.CDS.298 or kb|g.261709.CDS.292 or kb|g.261709.CDS.9

59. stearoyl-lipoteichoic acid synthesis (n=24), linked, N-acetylglucosamine substituted (rxn10309_c0), EC 2.7.8.-
   Stearoyllipoteichoic acid (n=24), linked, unsubstituted + 24 UDP-N-acetylglucosamine <-> 24 UDP + Stearoyllipoteichoic acid (n=24), linked, N-acetyl-D-glucosamine  (cytosol_0)
   Genes: kb|g.261709.CDS.317 or kb|g.261709.CDS.67

60. 9-methyl-3-oxo-decanoyl-ACP:NADP+ oxidoreductase (rxn05393_c0), EC 1.1.1.0
   9-methyl-3-oxo-decanoyl-ACP + H+ + NADPH <-> NADP + 9-methyl-3-hydroxy-decanoyl-ACP  (cytosol_0)
   Genes: kb|g.261709.CDS.735 or kb|g.261709.CDS.298 or kb|g.261709.CDS.292 or kb|g.261709.CDS.9

61. hydrogen peroxide reductase (thioredoxin) (rxn09296_c0), EC 1.11.1.-
   trdrd + H2O2 -> trdox + 2 H2O  (cytosol_0)
   Genes: kb|g.261709.CDS.550

62. isotetradecanoyl-phosphatidate cytidylyltransferase (rxn10222_c0), EC 2.7.7.41
   1,2-diisotetradecanoyl-sn-glycerol 3-phosphate + CTP <-> CDP-1,2-diisotetradecanoylglycerol + PPi  (cytosol_0)
   Genes: kb|g.261709.CDS.649

63. Sulfate adenyltransferase (rxn09240_c0), EC 2.7.7.4
   ATP + Sulfate + H2O + GTP <-> APS + Phosphate + PPi + GDP  (cytosol_0)
   Genes: unknown gene and kb|g.261709.CDS.11

64. RNA transcription (rxn13784_c0)
   -> RNA transcription  (cytosol_0)
   Genes: unknown genes and kb|g.261709.CDS.555 and unknown genes

65. NADH dehydrogenase (demethylmenaquinone-8 & 0 protons) (rxn08976_c0), EC 1.6.5.3
   H+ + NADH + 2-Demethylmenaquinone 8 -> NAD + 2-Demethylmenaquinol 8  (cytosol_0)
   Genes: kb|g.261709.CDS.788

66. L-Lactate dehydrogenase (ubiquinone) (rxn08792_c0), EC 1.1.2.3
   Ubiquinone-8 + L-Lactate -> Ubiquinol-8 + Pyruvate  (cytosol_0)
   Genes: kb|g.261709.CDS.795

67. 2-Acetolactate pyruvate-lyase (carboxylating) (rxn02185_c0), EC 2.2.1.6
   ALCTT + TPP <-> 2-Hydroxyethyl-ThPP + Pyruvate  (cytosol_0)
   Genes: kb|g.261709.CDS.662 and kb|g.261709.CDS.661

68. (S)-2-Aceto-2-hydroxybutanoate pyruvate-lyase (carboxylating) (rxn03194_c0), EC 2.2.1.6
   2-Hydroxyethyl-ThPP + 2-Oxobutyrate <-> 2-Aceto-2-hydroxybutanoate + TPP  (cytosol_0)
   Genes: kb|g.261709.CDS.662 and kb|g.261709.CDS.661

69. 12-methyl-3-oxo-tridecanoyl-ACP:NADP+ oxidoreductase (rxn05426_c0), EC 1.1.1.0
   12-methyl-3-oxo-tridecanoyl-ACP + H+ + NADPH <-> NADP + 12-methyl-3-hydroxy-tridecanoyl-ACP  (cytosol_0)
   Genes: kb|g.261709.CDS.735 or kb|g.261709.CDS.298 or kb|g.261709.CDS.292 or kb|g.261709.CDS.9

70. 6-methyl-3-oxo-octanoyl-ACP:NADP+ oxidoreductase (rxn05364_c0), EC 1.1.1.0
   H+ + 6-methyl-3-oxo-octanoyl-ACP + NADPH <-> 6-methyl-3-hydroxy-octanoyl-ACP + NADP  (cytosol_0)
   Genes: kb|g.261709.CDS.735 or kb|g.261709.CDS.298 or kb|g.261709.CDS.292 or kb|g.261709.CDS.9

71. 14-methyl-3-oxo-pentadecanoyl-ACP:NADP+ oxidoreductase (rxn05430_c0), EC 1.1.1.0
   H+ + 14-methyl-3-oxo-pentadecanoyl-ACP + NADPH <-> NADP + 14-methyl-3-hydroxy-pentadecanoyl-ACP  (cytosol_0)
   Genes: kb|g.261709.CDS.735 or kb|g.261709.CDS.298 or kb|g.261709.CDS.292 or kb|g.261709.CDS.9

72. CDP-diacylglycerol synthetase (n-C14:0) (rxn08307_c0), EC 2.7.7.41
   1,2-ditetradecanoyl-sn-glycerol 3-phosphate + CTP <-> CDP-1,2-ditetradecanoylglycerol + PPi  (cytosol_0)
   Genes: kb|g.261709.CDS.649

73. NADH dehydrogenase (menaquinone-8 & 0 protons) (rxn08971_c0), EC 1.6.5.3
   H+ + NADH + Menaquinone 8 -> NAD + Menaquinol 8  (cytosol_0)
   Genes: kb|g.261709.CDS.788

74. 4-methyl-3-oxo-pentanoyl-ACP:NADP+ oxidoreductase (rxn05410_c0), EC 1.1.1.0
   H+ + 4-methyl-3-oxo-pentanoyl-ACP + NADPH <-> NADP + 4-methyl-3-hydroxy-pentanoyl-ACP  (cytosol_0)
   Genes: kb|g.261709.CDS.735 or kb|g.261709.CDS.298 or kb|g.261709.CDS.292 or kb|g.261709.CDS.9

75. MECDPDH (rxn05293_c0)
   H+ + 2-C-methyl-D-erythritol2-4-cyclodiphosphate + NADH -> H2O + NAD + 1-Hydroxy-2-methyl-2-butenyl 4-diphosphate  (cytosol_0)
   Genes: kb|g.261709.CDS.637

76. guanylate kinase (GMP:dATP) (rxn09562_c0), EC 2.7.4.8
   GMP + dATP <-> dADP + GDP  (cytosol_0)
   Genes: kb|g.261709.CDS.609

77. isopentadecanoyl-phosphatidate cytidylyltransferase (rxn10223_c0), EC 2.7.7.41
   1,2-diisopentadecanoyl-sn-glycerol 3-phosphate + CTP <-> PPi + CDP-1,2-diisopentadecanoylglycerol  (cytosol_0)
   Genes: kb|g.261709.CDS.649

78. ATP:D-fructose 6-phosphotransferase (rxn00547_c0), EC 2.7.1.1
   ATP + D-Fructose <-> D-fructose-6-phosphate + ADP  (cytosol_0)
   Genes: kb|g.261709.CDS.686

79. palmitoyl-lipoteichoic acid synthesis (n=24), linked, N-acetylglucosamine substituted (rxn10307_c0), EC 2.7.8.-
   Palmitoyllipoteichoic acid (n=24), linked, unsubstituted + 24 UDP-N-acetylglucosamine <-> 24 UDP + Palmitoyllipoteichoic acid (n=24), linked, N-acetyl-D-glucosamine  (cytosol_0)
   Genes: kb|g.261709.CDS.317 or kb|g.261709.CDS.67

80. Ferredoxin:NADP+ oxidoreductase (rxn05937_c0), EC 1.18.1.2
   H+ + NADP + Reducedferredoxin <-> Oxidizedferredoxin + NADPH  (cytosol_0)
   Genes: kb|g.261709.CDS.15

81. isotetradecanoyl-lipoteichoic acid synthesis (n=24), linked, N-acetylglucosamine substituted (rxn10312_c0), EC 2.7.8.-
   Isotetradecanoyllipoteichoic acid (n=24), linked, unsubstituted + 24 UDP-N-acetylglucosamine <-> 24 UDP + Isotetradecanoyllipoteichoic acid (n=24), linked, N-acetyl-D-glucosamine  (cytosol_0)
   Genes: kb|g.261709.CDS.317 or kb|g.261709.CDS.67

82. 13-methyl-3-oxo-tetra-decanoyl-ACP:NADP+ oxidoreductase (rxn05401_c0), EC 1.1.1.0
   13-methyl-3-oxo-tetra-decanoyl-ACP + H+ + NADPH <-> NADP + 13-methyl-3-hydroxy-tetra-decanoyl-ACP  (cytosol_0)
   Genes: kb|g.261709.CDS.735 or kb|g.261709.CDS.298 or kb|g.261709.CDS.292 or kb|g.261709.CDS.9

83. L-Lactate dehydrogenase (menaquinone) (rxn08793_c0), EC 1.1.2.3
   L-Lactate + Menaquinone 8 -> Pyruvate + Menaquinol 8  (cytosol_0)
   Genes: kb|g.261709.CDS.795

84. isoheptadecanoyl-lipoteichoic acid synthesis (n=24), linked, N-acetylglucosamine substituted (rxn10310_c0), EC 2.7.8.-
   Isoheptadecanoyllipoteichoic acid (n=24), linked, unsubstituted + 24 UDP-N-acetylglucosamine <-> Isoheptadecanoyllipoteichoic acid (n=24), linked, N-acetyl-D-glucosamine + 24 UDP  (cytosol_0)
   Genes: kb|g.261709.CDS.317 or kb|g.261709.CDS.67

85. aldehyde dehydrogenase (aminoacetaldehyde, NAD) (rxn05735_c0)
   H2O + NAD + Aminoacetaldehyde -> 2 H+ + NADH + Glycine  (cytosol_0)
   Genes: kb|g.261709.CDS.34

86. aminopeptidase (rxn12638_c0)
   gly-pro-L + H2O -> H+ + L-Proline + Glycine  (cytosol_0)
   Genes: kb|g.261709.CDS.204

87. aminopeptidase (rxn12643_c0), EC 3.4.13.18
   H2O + Ala-Leu -> L-Leucine + L-Alanine  (cytosol_0)
   Genes: kb|g.261709.CDS.204

88. CDP-diacylglycerol synthetase (n-C12:0) (rxn08306_c0), EC 2.7.7.41
   1,2-didodecanoyl-sn-glycerol 3-phosphate + CTP <-> PPi + CDP-1,2-didodecanoylglycerol  (cytosol_0)
   Genes: kb|g.261709.CDS.649

89. 4-methyl-3-oxo-hexanoyl-ACP:NADP+ oxidoreductase (rxn05360_c0), EC 1.1.1.0
   4-methyl-3-oxo-hexanoyl-ACP + H+ + NADPH <-> NADP + 4-methyl-3-hydroxy-hexanoyl-ACP  (cytosol_0)
   Genes: kb|g.261709.CDS.735 or kb|g.261709.CDS.298 or kb|g.261709.CDS.292 or kb|g.261709.CDS.9

90. anteisopentadecanoyl-lipoteichoic acid synthesis (n=24), linked, N-acetylglucosamine substituted (rxn10314_c0), EC 2.7.8.-
   Anteisopentadecanoyllipoteichoic acid (n=24), linked, unsubstituted + 24 UDP-N-acetylglucosamine <-> 24 UDP + Anteisopentadecanoyllipoteichoic acid (n=24), linked, N-acetyl-D-glucosamine  (cytosol_0)
   Genes: kb|g.261709.CDS.317 or kb|g.261709.CDS.67

91. 6-methyl-3-oxo-heptanoyl-ACP:NADP+ oxidoreductase (rxn05414_c0), EC 1.1.1.0
   6-methyl-3-oxo-heptanoyl-ACP + H+ + NADPH <-> NADP + 6-methyl-3-hydroxy-heptanoyl-ACP  (cytosol_0)
   Genes: kb|g.261709.CDS.735 or kb|g.261709.CDS.298 or kb|g.261709.CDS.292 or kb|g.261709.CDS.9

92. 15-methyl-3-oxo-hexa-decanoyl-ACP:NADP+ oxidoreductase (rxn05405_c0), EC 1.1.1.0
   15-methyl-3-oxo-hexa-decanoyl-ACP + H+ + NADPH <-> NADP + 15-methyl-3-hydroxy-hexa-decanoyl-ACP  (cytosol_0)
   Genes: kb|g.261709.CDS.735 or kb|g.261709.CDS.298 or kb|g.261709.CDS.292 or kb|g.261709.CDS.9

93. anteisopentadecanoyl-phosphatidate cytidylyltransferase (rxn10224_c0), EC 2.7.7.41
   1,2-dianteisopentadecanoyl-sn-glycerol 3-phosphate + CTP <-> PPi + CDP-1,2-dianteisopentadecanoylglycerol  (cytosol_0)
   Genes: kb|g.261709.CDS.649

94. CDP-diacylglycerol synthetase (n-C16:1) (rxn08310_c0), EC 2.7.7.41
   1,2-dihexadec-9-enoyl-sn-glycerol 3-phosphate + CTP <-> PPi + CDP-1,2-dihexadec-9-enoylglycerol  (cytosol_0)
   Genes: kb|g.261709.CDS.649

95. 7-methyl-3-oxo-octanoyl-ACP:NADP+ oxidoreductase (rxn05389_c0), EC 1.1.1.0
   H+ + 7-methyl-3-oxo-octanoyl-ACP + NADPH <-> NADP + 7-methyl-3-hydroxy-octanoyl-ACP  (cytosol_0)
   Genes: kb|g.261709.CDS.735 or kb|g.261709.CDS.298 or kb|g.261709.CDS.292 or kb|g.261709.CDS.9

96. 14-methyl-3-oxo-hexa-decanoyl-ACP:NADP+ oxidoreductase (rxn05380_c0), EC 1.1.1.0
   H+ + 14-methyl-3-oxo-hexa-decanoyl-ACP + NADPH <-> 14-methyl-3-hydroxy-hexa-decanoyl-ACP + NADP  (cytosol_0)
   Genes: kb|g.261709.CDS.735 or kb|g.261709.CDS.298 or kb|g.261709.CDS.292 or kb|g.261709.CDS.9

97. isopentadecanoyl-lipoteichoic acid synthesis (n=24), linked, N-acetylglucosamine substituted (rxn10313_c0), EC 2.7.8.-
   Isopentadecanoyllipoteichoic acid (n=24), linked, unsubstituted + 24 UDP-N-acetylglucosamine <-> Isopentadecanoyllipoteichoic acid (n=24), linked, N-acetyl-D-glucosamine + 24 UDP  (cytosol_0)
   Genes: kb|g.261709.CDS.317 or kb|g.261709.CDS.67

98. dihydroorotic acid (menaquinone-8) (rxn08336_c0), EC 1.3.3.1
   S-Dihydroorotate + Menaquinone 8 -> Orotate + Menaquinol 8  (cytosol_0)
   Genes: kb|g.261709.CDS.606 and kb|g.261709.CDS.607

99. O-Succinylbenzoyl-CoA 1,4-dihydroxy-2-naphthoate-lyase (rxn02898_c0), EC 4.1.3.36
   Succinylbenzoyl-CoA -> 1-4-Dihydroxy-2-naphthoate + CoA  (cytosol_0)
   Genes: kb|g.261709.CDS.124

100. isoheptadecanoyl-phosphatidate cytidylyltransferase (rxn10220_c0), EC 2.7.7.41
   1,2-diisoheptadecanoyl-sn-glycerol 3-phosphate + CTP <-> CDP-1,2-diisoheptadecanoylglycerol + PPi  (cytosol_0)
   Genes: kb|g.261709.CDS.649

101. (S)-2-methylbutanoyl-CoA:oxygen 2,3-oxidoreductase (rxn02268_c0), EC 1.3.99.2
   2 2-Methylbutyryl-CoA + O2 -> 2 H2O + 2 Tiglyl-CoA  (cytosol_0)
   Genes: kb|g.261709.CDS.394

102. rxn04132 (rxn04132_c0)
   H2O + 5-Hydroxyisourate -> CO2 + (R)-Allantoin  (cytosol_0)
   Genes: unknown gene

103. rxn04133 (rxn04133_c0)
   H2O + 5-Hydroxyisourate -> Allantoin + CO2  (cytosol_0)
   Genes: unknown gene

104. EX H (EX_cpd00067_e0)
   H+ <-> H_b  (extracellular_0)

105. Acetyl-CoA:carbon-dioxide ligase (ADP-forming) (rxn06673_c0), EC 6.4.1.2
   Carboxybiotin-carboxyl-carrier protein + Acetyl-CoA -> Holo-[carboxylase] + Malonyl-CoA  (cytosol_0)
   Genes: kb|g.261709.CDS.191 and kb|g.261709.CDS.191

106. biotin-carboxyl-carrier-protein:carbon-dioxide ligase (ADP-forming) (rxn06672_c0), EC 6.3.4.14
   ATP + Holo-[carboxylase] + H2CO3 <-> H+ + Phosphate + Carboxybiotin-carboxyl-carrier protein + ADP  (cytosol_0)
   Genes: kb|g.261709.CDS.188 and kb|g.261709.CDS.188 and unknown genes

Genes: kb|g.261709.CDS.204, kb|g.261709.CDS.785, kb|g.261709.CDS.394, kb|g.261709.CDS.34, kb|g.261709.CDS.735, kb|g.261709.CDS.298, kb|g.261709.CDS.292, kb|g.261709.CDS.9, kb|g.261709.CDS.194, kb|g.261709.CDS.193, kb|g.261709.CDS.649, kb|g.261709.CDS.6, kb|g.261709.CDS.558, kb|g.261709.CDS.217, kb|g.261709.CDS.317, kb|g.261709.CDS.67, kb|g.261709.CDS.101, kb|g.261709.CDS.562, kb|g.261709.CDS.220, kb|g.261709.CDS.782, kb|g.261709.CDS.322, kb|g.261709.CDS.177, kb|g.261709.CDS.672, kb|g.261709.CDS.653, kb|g.261709.CDS.666, kb|g.261709.CDS.587, kb|g.261709.CDS.615, kb|g.261709.CDS.540, kb|g.261709.CDS.560, kb|g.261709.CDS.468, kb|g.261709.CDS.401, kb|g.261709.CDS.665, kb|g.261709.CDS.589, kb|g.261709.CDS.586, kb|g.261709.CDS.667, kb|g.261709.CDS.563, kb|g.261709.CDS.329, kb|g.261709.CDS.671, kb|g.261709.CDS.571, kb|g.261709.CDS.570, kb|g.261709.CDS.506, kb|g.261709.CDS.463, kb|g.261709.CDS.561, kb|g.261709.CDS.520, kb|g.261709.CDS.523, kb|g.261709.CDS.539, kb|g.261709.CDS.36, kb|g.261709.CDS.164, kb|g.261709.CDS.538, kb|g.261709.CDS.613, kb|g.261709.CDS.734, kb|g.261709.CDS.790, kb|g.261709.CDS.660, kb|g.261709.CDS.550, kb|g.261709.CDS.662, kb|g.261709.CDS.661, kb|g.261709.CDS.11, kb|g.261709.CDS.555, kb|g.261709.CDS.788, kb|g.261709.CDS.795, kb|g.261709.CDS.191, kb|g.261709.CDS.637, kb|g.261709.CDS.609, kb|g.261709.CDS.686, kb|g.261709.CDS.15, kb|g.261709.CDS.244, kb|g.261709.CDS.188, kb|g.261709.CDS.606, kb|g.261709.CDS.607, kb|g.261709.CDS.124